One subsystem of LPL_AU3 (Devlin-Moyer/macaw), a genome-scale metabolic model of Lactiplantibacillus plantarum WCFS1: 700 reactions and 527 genes (part 2 of 4).

164. CDP-diacylglycerol synthetase (n-C16:0), EC 2.7.7.41
   CTP C9H12N3O14P3 + H+ + 1,2-dihexadecanoyl-sn-glycerol 3-phosphate => CDP-1,2-dihexadecanoylglycerol + Diphosphate  (cytosol)
   Genes: (lp_2279) or (lp_1380) or (lp_2050)

165. Phosphatidylglycerol synthase (n-C16:0), EC 2.7.8.5
   CDP-1,2-dihexadecanoylglycerol + Glycerol 3-phosphate => CMP C9H12N3O8P + H+ + Phosphatidylglycerophosphate (dihexadecanoyl, n-C16:0)  (cytosol)
   Genes: lp_2303

166. CMP deaminase, EC 3.5.4.12
   H+ + H2O + CMP C9H12N3O8P => Ammonium + UMP C9H11N2O9P  (cytosol)
   Genes: lp_2130

167. PGSA HP, EC 2.7.8.5
   Glycerol 3-phosphate + CDP-Diacylglycerol Hp specific <=> CMP C9H12N3O8P + H+ + Phosphatidylglycerol phosphate Hp specific  (cytosol)
   Genes: lp_2303

168. Glycerol-3-phosphate acyltransferase (C16:0), EC 2.3.1.15
   Glycerol 3-phosphate + Palmitoyl-ACP (n-C16:0ACP) => 1-hexadecanoyl-sn-glycerol 3-phosphate + Acyl carrier protein  (cytosol)
   Genes: lp_1842 and lp_1628

169. 3-oxoacyl-[acyl-carrier-protein] synthase (n-C18:0), EC 2.3.1.41
   Palmitoyl-ACP (n-C16:0ACP) + H+ + Malonyl-[acyl-carrier protein] => CO2 + Acyl carrier protein + 3-Oxooctadecanoyl-[acyl-carrier protein]  (cytosol)
   Genes: (lp_1675) or (lp_0588) or (lp_1671)

170. 3-oxoacyl-[acyl-carrier-protein] reductase (n-C18:0), EC 1.1.1.100
   3-Oxooctadecanoyl-[acyl-carrier protein] + H+ + NADPH <=> NADP+ + (R)-3-Hydroxyoctadecanoyl-[acyl-carrier protein]  (cytosol)
   Genes: (lp_1674) or (lp_3033) or (lp_0364) or (lp_1668) or (lp_2568) or (lp_2089)

171. Enoyl-[acyl-carrier-protein] reductase (NADH) (n-C16:0), EC 1.3.1.9
   H+ + NADH + Trans-Hexadec-2-enoyl-[acyl-carrier protein] => NAD+ + Palmitoyl-ACP (n-C16:0ACP)  (cytosol)
   Genes: (lp_0912) or (lp_1681)

172. 1-tetradecanoyl-sn-glycerol 3-phosphate O-acyltransferase (n-C14:0), EC 2.3.1.51
   1-tetradecanoyl-sn-glycerol 3-phosphate + Myristoyl-ACP (n-C14:0ACP) => Acyl carrier protein + 1,2-ditetradecanoyl-sn-glycerol 3-phosphate  (cytosol)
   Genes: lp_2060

173. CDP-diacylglycerol synthetase (n-C14:0), EC 2.7.7.41
   CTP C9H12N3O14P3 + 1,2-ditetradecanoyl-sn-glycerol 3-phosphate + H+ => CDP-1,2-ditetradecanoylglycerol + Diphosphate  (cytosol)
   Genes: (lp_2279) or (lp_1380) or (lp_2050)

174. Glycerol-3-phosphate acyltransferase (C14:0), EC 2.3.1.15
   Glycerol 3-phosphate + Myristoyl-ACP (n-C14:0ACP) => Acyl carrier protein + 1-tetradecanoyl-sn-glycerol 3-phosphate  (cytosol)
   Genes: lp_1628

175. Enoyl-[acyl-carrier-protein] reductase (NADH) (n-C14:0), EC 2.3.1.-
   H+ + NADH + Trans-Tetradec-2-enoyl-[acyl-carrier protein] => Myristoyl-ACP (n-C14:0ACP) + NAD+  (cytosol)
   Genes: (lp_0912) or (lp_1681)

176. 3-oxoacyl-[acyl-carrier-protein] synthase (n-C8:0), EC 2.3.1.86
   Hexanoyl-ACP (n-C6:0ACP) + H+ + Malonyl-[acyl-carrier protein] => Acyl carrier protein + CO2 + 3-Oxooctanoyl-[acyl-carrier protein]  (cytosol)
   Genes: (lp_1675) or (lp_0588) or (lp_1671)

177. 3-oxoacyl-[acyl-carrier-protein] reductase (n-C8:0), EC 1.1.1.100, 2.3.1.-, 2.3.1.85
   NADPH + H+ + 3-Oxooctanoyl-[acyl-carrier protein] <=> NADP+ + (R)-3-Hydroxyoctanoyl-[acyl-carrier protein]  (cytosol)
   Genes: (lp_1674) or (lp_3033) or (lp_0364) or (lp_1668) or (lp_2568) or (lp_2089)

178. 3-hydroxyacyl-[acyl-carrier-protein] dehydratase (n-C8:0), EC 2.3.1.-, 2.3.1.85, 2.3.1.86
   (R)-3-Hydroxyoctanoyl-[acyl-carrier protein] => H2O + Trans-Oct-2-enoyl-[acyl-carrier protein]  (cytosol)
   Genes: lp_1670

179. Enoyl-[acyl-carrier-protein] reductase (NADH) (n-C8:0), EC 2.3.1.-
   H+ + NADH + Trans-Oct-2-enoyl-[acyl-carrier protein] => NAD+ + Octanoyl-ACP (n-C8:0ACP)  (cytosol)
   Genes: (lp_0912) or (lp_1681)

180. 3-oxoacyl-[acyl-carrier-protein] synthase (n-C10:0), EC 2.3.1.86
   H+ + Malonyl-[acyl-carrier protein] + Octanoyl-ACP (n-C8:0ACP) => Acyl carrier protein + CO2 + 3-Oxodecanoyl-[acyl-carrier protein]  (cytosol)
   Genes: (lp_1675) or (lp_0588) or (lp_1671)

181. 3-oxoacyl-[acyl-carrier-protein] reductase (n-C10:0), EC 1.1.1.100, 2.3.1.-, 2.3.1.85
   3-Oxodecanoyl-[acyl-carrier protein] + H+ + NADPH <=> NADP+ + (R)-3-Hydroxydecanoyl-[acyl-carrier protein]  (cytosol)
   Genes: (lp_1674) or (lp_3033) or (lp_0364) or (lp_1668) or (lp_2568) or (lp_2089)

182. 3-hydroxyacyl-[acyl-carrier-protein] dehydratase (n-C10:0), EC 2.3.1.-, 2.3.1.85, 2.3.1.86
   (R)-3-Hydroxydecanoyl-[acyl-carrier protein] => H2O + Trans-Dec-2-enoyl-[acyl-carrier protein]  (cytosol)
   Genes: lp_1670

183. Enoyl-[acyl-carrier-protein] reductase (NADH) (n-C10:0), EC 2.3.1.-
   H+ + Trans-Dec-2-enoyl-[acyl-carrier protein] + NADH => Decanoyl-ACP (n-C10:0ACP) + NAD+  (cytosol)
   Genes: (lp_0912) or (lp_1681)

184. 3-oxoacyl-[acyl-carrier-protein] synthase (n-C12:0), EC 2.3.1.86
   Decanoyl-ACP (n-C10:0ACP) + H+ + Malonyl-[acyl-carrier protein] => CO2 + 3-Oxododecanoyl-[acyl-carrier protein] + Acyl carrier protein  (cytosol)
   Genes: (lp_1675) or (lp_0588) or (lp_1671)

185. 3-oxoacyl-[acyl-carrier-protein] reductase (n-C12:0), EC 1.1.1.100, 2.3.1.-, 2.3.1.85
   3-Oxododecanoyl-[acyl-carrier protein] + NADPH + H+ <=> NADP+ + (R)-3-Hydroxydodecanoyl-[acyl-carrier protein]  (cytosol)
   Genes: (lp_0364) or (lp_1668) or (lp_2568) or (lp_2089) or (lp_1674) or (lp_3033)

186. 3-hydroxyacyl-[acyl-carrier-protein] dehydratase (n-C12:0), EC 2.3.1.-, 2.3.1.85, 2.3.1.86
   (R)-3-Hydroxydodecanoyl-[acyl-carrier protein] => H2O + Trans-Dodec-2-enoyl-[acyl-carrier protein]  (cytosol)
   Genes: lp_1670

187. Enoyl-[acyl-carrier-protein] reductase (NADH) (n-C12:0), EC 2.3.1.-
   H+ + NADH + Trans-Dodec-2-enoyl-[acyl-carrier protein] => NAD+ + Dodecanoyl-ACP (n-C12:0ACP)  (cytosol)
   Genes: (lp_0912) or (lp_1681)

188. Glycerol-3-phosphate acyltransferase (C12:0), EC 2.3.1.15
   Dodecanoyl-ACP (n-C12:0ACP) + Glycerol 3-phosphate => 1-dodecanoyl-sn-glycerol 3-phosphate + Acyl carrier protein  (cytosol)
   Genes: lp_1628

189. 1-tetradecanoyl-sn-glycerol 3-phosphate O-acyltransferase (n-C12:0), EC 2.3.1.51
   1-dodecanoyl-sn-glycerol 3-phosphate + Dodecanoyl-ACP (n-C12:0ACP) => Acyl carrier protein + 1,2-didodecanoyl-sn-glycerol 3-phosphate  (cytosol)
   Genes: lp_2060

190. CDP-diacylglycerol synthetase (n-C12:0), EC 2.7.7.41
   H+ + 1,2-didodecanoyl-sn-glycerol 3-phosphate + CTP C9H12N3O14P3 => CDP-1,2-didodecanoylglycerol + Diphosphate  (cytosol)
   Genes: (lp_2279) or (lp_1380) or (lp_2050)

191. Phosphatidylglycerol synthase (n-C12:0), EC 2.7.8.5
   CDP-1,2-didodecanoylglycerol + Glycerol 3-phosphate => CMP C9H12N3O8P + H+ + Phosphatidylglycerophosphate (didodecanoyl, n-C12:0)  (cytosol)
   Genes: lp_2303

192. Enoyl-[acyl-carrier-protein] reductase (NADPH) (n-C12:0), EC 2.3.1.86
   H+ + NADPH + Trans-Dodec-2-enoyl-[acyl-carrier protein] => Dodecanoyl-ACP (n-C12:0ACP) + NADP+  (cytosol)
   Genes: lp_1681

193. Enoyl-[acyl-carrier-protein] reductase (NADPH) (n-C10:0), EC 2.3.1.86
   H+ + NADPH + Trans-Dec-2-enoyl-[acyl-carrier protein] => Decanoyl-ACP (n-C10:0ACP) + NADP+  (cytosol)
   Genes: lp_1681

194. Enoyl-[acyl-carrier-protein] reductase (NADPH) (n-C8:0), EC 2.3.1.86
   H+ + NADPH + Trans-Oct-2-enoyl-[acyl-carrier protein] => NADP+ + Octanoyl-ACP (n-C8:0ACP)  (cytosol)
   Genes: lp_1681

195. 3-oxoacyl-[acyl-carrier-protein] synthase (n-C16:1), EC 2.3.1.41
   Malonyl-[acyl-carrier protein] + Cis-tetradec-7-enoyl-[acyl-carrier protein] (n-C14:1) + H+ => CO2 + 3-oxo-cis-palm-9-eoyl-[acyl-carrier protein] + Acyl carrier protein  (cytosol)
   Genes: (lp_1675) or (lp_0588) or (lp_1671)

196. 3-oxoacyl-[acyl-carrier-protein] reductase (n-C16:1), EC 1.1.1.100
   NADPH + H+ + 3-oxo-cis-palm-9-eoyl-[acyl-carrier protein] => (R)-3-hydroxy-cis-palm-9-eoyl-[acyl-carrier protein] + NADP+  (cytosol)
   Genes: (lp_1674) or (lp_3033) or (lp_0364) or (lp_1668) or (lp_2568) or (lp_2089)

197. 3-oxoacyl-[acyl-carrier-protein] synthase (n-C18:1), EC 2.3.1.179
   H+ + Malonyl-[acyl-carrier protein] + Cis-hexadec-9-enoyl-[acyl-carrier protein] (n-C16:1) => 3-oxo-cis-vacc-11-enoyl-[acyl-carrier protein] + Acyl carrier protein + CO2  (cytosol)
   Genes: (lp_1675) or (lp_0588) or (lp_1671)

198. 3-oxoacyl-[acyl-carrier-protein] reductase (n-C18:1), EC 1.1.1.100
   3-oxo-cis-vacc-11-enoyl-[acyl-carrier protein] + NADPH + H+ => NADP+ + (R)-3-hydroxy-cis-vacc-11-enoyl-[acyl-carrier protein]  (cytosol)
   Genes: (lp_1674) or (lp_3033) or (lp_0364) or (lp_1668) or (lp_2568) or (lp_2089)

199. 3-oxoacyl-[acyl-carrier-protein] synthase (n-C12:1), EC 2.3.1.41
   H+ + Cis-dec-3-enoyl-[acyl-carrier protein] (n-C10:1) + Malonyl-[acyl-carrier protein] => Acyl carrier protein + 3-oxo-cis-dodec-5-enoyl-[acyl-carrier protein] + CO2  (cytosol)
   Genes: (lp_1675) or (lp_0588) or (lp_1671)

200. 3-oxoacyl-[acyl-carrier-protein] reductase (n-C12:1), EC 1.1.1.100
   3-oxo-cis-dodec-5-enoyl-[acyl-carrier protein] + H+ + NADPH => (R)-3-hydroxy-cis-dodec-5-enoyl-[acyl-carrier protein] + NADP+  (cytosol)
   Genes: (lp_0364) or (lp_1668) or (lp_2568) or (lp_2089) or (lp_1674) or (lp_3033)

201. 3-oxoacyl-[acyl-carrier-protein] synthase (n-C6:0), EC 2.3.1.86
   Malonyl-[acyl-carrier protein] + Butyryl-ACP (n-C4:0ACP) + H+ => Acyl carrier protein + 3-Oxohexanoyl-[acyl-carrier protein] + CO2  (cytosol)
   Genes: (lp_1675) or (lp_0588) or (lp_1671)

202. 3-oxoacyl-[acyl-carrier-protein] reductase (n-C6:0), EC 1.1.1.100, 2.3.1.-, 2.3.1.85
   3-Oxohexanoyl-[acyl-carrier protein] + H+ + NADPH <=> (R)-3-Hydroxyhexanoyl-[acyl-carrier protein] + NADP+  (cytosol)
   Genes: (lp_1674) or (lp_3033) or (lp_0364) or (lp_1668) or (lp_2568) or (lp_2089)

203. 3-hydroxyacyl-[acyl-carrier-protein] dehydratase (n-C6:0), EC 2.3.1.-, 2.3.1.85, 2.3.1.86
   (R)-3-Hydroxyhexanoyl-[acyl-carrier protein] => H2O + Trans-Hex-2-enoyl-[acyl-carrier protein]  (cytosol)
   Genes: lp_1670

204. Enoyl-[acyl-carrier-protein] reductase (NADH) (n-C6:0), EC 2.3.1.-
   NADH + Trans-Hex-2-enoyl-[acyl-carrier protein] + H+ => Hexanoyl-ACP (n-C6:0ACP) + NAD+  (cytosol)
   Genes: (lp_0912) or (lp_1681)

205. Enoyl-[acyl-carrier-protein] reductase (NADPH) (n-C6:0), EC 2.3.1.86
   H+ + NADPH + Trans-Hex-2-enoyl-[acyl-carrier protein] => NADP+ + Hexanoyl-ACP (n-C6:0ACP)  (cytosol)
   Genes: lp_1681

206. Beta-ketoacyl-ACP synthase (2), EC 2.3.1.180
   Acetyl-CoA + H+ + Malonyl-[acyl-carrier protein] => Acetoacetyl-ACP + CO2 + CoA  (cytosol)
   Genes: (lp_0588) or (lp_1671) or (lp_1675) or (lp_1671 and lp_1675) or (lp_1671 and lp_0588) or (lp_0588 and lp_1675)

207. 3-oxoacyl-[acyl-carrier-protein] synthase (n-C14:1), EC 2.3.1.41
   H+ + Malonyl-[acyl-carrier protein] + Cis-dodec-5-enoyl-[acyl-carrier protein] (n-C12:1) => 3-oxo-cis-myristol-7-eoyl-[acyl-carrier protein] + Acyl carrier protein + CO2  (cytosol)
   Genes: (lp_1675) or (lp_0588) or (lp_1671)

208. 3-oxoacyl-[acyl-carrier-protein] reductase (n-C14:1), EC 1.1.1.100
   3-oxo-cis-myristol-7-eoyl-[acyl-carrier protein] + H+ + NADPH => (R)-3-hydroxy-cis-myristol-7-eoyl-[acyl-carrier protein] + NADP+  (cytosol)
   Genes: (lp_1674) or (lp_3033) or (lp_0364) or (lp_1668) or (lp_2568) or (lp_2089)

209. B-ketoacyl synthetase (Iso-C16:0), EC 2.3.1.41
   17 H+ + 12 NADPH + 6 Malonyl CoA C24H33N7O19P3S + Isobutyryl-CoA => 6 CO2 + 7 CoA + 5 H2O + 12 NADP+ + Fatty acid (iso-C16:0)  (cytosol)
   Genes: (lp_1671 and lp_1675) or (lp_1671 and lp_0588) or (lp_0588 and lp_1675) or (lp_0588)

210. Fatty acid synthase  n C140, EC 2.3.1.85
   Malonyl CoA C24H33N7O19P3S + Dodecanoate (n-C12:0) + 2 NADPH + 3 H+ => 2 NADP+ + Tetradecanoate (n-C14:0) + CO2 + CoA + H2O  (cytosol)
   Genes: (lp_1671) or (lp_0588)

211. B-ketoacyl synthetase (Anteiso-C17:1), EC 2.3.1.41
   16 H+ + 6 Malonyl CoA C24H33N7O19P3S + 11 NADPH + 2-Methylbutanoyl-CoA => 6 CO2 + 7 CoA + 5 H2O + 11 NADP+ + Fatty acid (Anteiso-C17:1)  (cytosol)
   Genes: (lp_1671 and lp_1675) or (lp_1671 and lp_0588) or (lp_0588 and lp_1675) or (lp_0588)

212. Hydroxymethylglutaryl CoA synthase, EC 2.3.3.10
   CoA + H+ + Hydroxymethylglutaryl CoA C27H39N7O20P3S <=> Acetoacetyl-CoA + Acetyl-CoA + H2O  (cytosol)
   Genes: lp_2067

213. Acetoacetyl CoA reductase, EC 1.1.1.36
   Acetoacetyl-CoA + H+ + NADPH => NADP+ + (R)-3-Hydroxybutyryl-CoA  (cytosol)
   Genes: (lp_0364) or (lp_1668) or (lp_2568) or (lp_2089)

214. Serine O-acetyltransferase, EC 2.3.1.30
   L-Serine + Acetyl-CoA <=> CoA + O-Acetyl-L-serine  (cytosol)
   Genes: lp_0254

215. O-acetyl-L-serine sulfhydrylase, EC 2.5.1.47
   O-Acetyl-L-serine + Thiosulfate => Acetate + S-Sulfo-L-cysteine  (cytosol)
   Genes: (lp_0256) or (lp_2634)

216. O acetylhomoserine  thiol  lyase, EC 2.5.1.49
   Hydrogen sulfide + O Acetyl L homoserine C6H11NO4 <=> H+ + L-Homocysteine + Acetate  (cytosol)
   Genes: (lp_2536) or (lp_0255)

217. N-acetyl-L,L-diaminopimelate deacetylase, EC 3.5.1.47
   H2O + N6-Acetyl-LL-2,6-diaminoheptanedioate <=> LL-2,6-Diaminoheptanedioate + Acetate  (cytosol)
   Genes: (lp_2263) or (lp_3044) or (lp_1664)

218. Diaminopimelate epimerase, EC 5.1.1.7
   LL-2,6-Diaminoheptanedioate <=> Meso-2,6-Diaminoheptanedioate  (cytosol)
   Genes: lp_2185

219. Diaminopimelate decarboxylase, EC 4.1.1.20
   H+ + Meso-2,6-Diaminoheptanedioate => CO2 + L-Lysine  (cytosol)
   Genes: lp_1713

220. UDP-N-acetylmuramoyl-L-alanyl-D-glutamyl-L-lysine synthetase (gamma-glutamate), EC 6.3.2.7
   ATP C10H12N5O13P3 + L-Lysine + UDP-N-acetylmuramoyl-L-alanyl-D-glutamate => H+ + Phosphate + UDP-N-acetylmuramoyl-L-alanyl-gamma-D-glutamyl-L-lysine + ADP C10H12N5O10P2  (cytosol)
   Genes: lp_0977

221. UDP-N-acetylmuramoyl-L-alanyl-D-glutamyl-L-lysyl-D-alanyl-D-alanine synthetase (gamma-glutamate), EC 6.3.2.10
   UDP-N-acetylmuramoyl-L-alanyl-gamma-D-glutamyl-L-lysine + D-Alanyl-D-alanine + ATP C10H12N5O13P3 => ADP C10H12N5O10P2 + Phosphate + UDP-N-acetylmuramoyl-L-alanyl-gamma-D-glutamyl-L-lysyl-D-alanyl-D-alanine  (cytosol)
   Genes: lp_0518

222. Phospho-N-acetylmuramoyl-pentapeptide-transferase (gamma-glutamate), EC 2.7.8.13
   Undecaprenyl phosphate + UDP-N-acetylmuramoyl-L-alanyl-gamma-D-glutamyl-L-lysyl-D-alanyl-D-alanine => Undecaprenyl-diphospho-N-acetylmuramoyl-L-alanyl-gamma-D-glutamyl-L-lysyl-D-alanyl-D-alanine + UMP C9H11N2O9P  (cytosol)
   Genes: lp_2199

223. UDP-N-acetylglucosamine-N-acetylmuramyl-(pentapeptide)pyrophosphoryl-undecaprenol N-acetylglucosamine transferase, EC 2.4.1.227
   UDP-N-acetyl-D-glucosamine + Undecaprenyl-diphospho-N-acetylmuramoyl-L-alanyl-gamma-D-glutamyl-L-lysyl-D-alanyl-D-alanine => H+ + UDP C9H11N2O12P2 + Undecaprenyl-diphospho-N-acetylmuramoyl-(N-acetylglucosamine)-L-alanyl-gamma-D-glutamyl-L-lysyl-D-alanyl-D-alanine  (cytosol)
   Genes: lp_2196

224. Glutamine synthetase (uaaGgla), EC 6.3.1.2, 6.3.5.-
   ATP C10H12N5O13P3 + Ammonium + Undecaprenyl-diphospho-N-acetylmuramoyl-(N-acetylglucosamine)-L-alanyl-gamma-D-glutamyl-L-lysyl-D-alanyl-D-alanine => ADP C10H12N5O10P2 + H+ + Phosphate + Undecaprenyl-diphospho-N-acetylmuramoyl-(N-acetylglucosamine)-L-alanyl-D-isoglutaminyl-L-lysyl-D-alanyl-D-alanine  (cytosol)
   Genes: lp_1581

225. Ribonucleoside-diphosphate reductase (UDP), EC 1.17.4.1
   Reduced thioredoxin + UDP C9H11N2O12P2 => Oxidized thioredoxin + DUDP C9H11N2O11P2 + H2O  (cytosol)
   Genes: (lp_0692 and lp_0693) or (lp_2270)

226. Nucleoside-diphosphate kinase (ATP:dUDP), EC 2.7.4.6
   DUDP C9H11N2O11P2 + ATP C10H12N5O13P3 <=> ADP C10H12N5O10P2 + DUTP C9H11N2O14P3  (cytosol)
   Genes: (lp_1058) or (lp_0242)

227. DUTP diphosphatase, EC 3.6.1.-, 3.6.1.23, 3.6.1.9
   DUTP C9H11N2O14P3 + H2O => Diphosphate + DUMP C9H11N2O8P + H+  (cytosol)
   Genes: lp_0604

228. 5'-nucleotidase (dUMP), EC 3.1.3.5, 3.1.3.89
   DUMP C9H11N2O8P + H2O => Deoxyuridine + Phosphate  (cytosol)
   Genes: (lp_2879) or (lp_0771) or (lp_3400)

229. Deoxyuridine kinase (ATP:Deoxyuridine), EC 2.7.1.145, 2.7.1.21
   ATP C10H12N5O13P3 + Deoxyuridine => H+ + ADP C10H12N5O10P2 + DUMP C9H11N2O8P  (cytosol)
   Genes: lp_2379

230. Uridylate kinase (dUMP), EC 2.7.4.13, 2.7.4.4, 2.7.4.9
   ATP C10H12N5O13P3 + DUMP C9H11N2O8P <=> ADP C10H12N5O10P2 + DUDP C9H11N2O11P2  (cytosol)
   Genes: (lp_0703) or (lp_1883) or (lp_2053)

231. 5 methyltetrahydropteroyltriglutamate homocysteine S methyltransferase, EC 2.1.1.14
   L-Homocysteine + 5 Methyltetrahydropteroyltri L glutamate C25H36N8O12 => L-Methionine + Tetrahydropteroyltri L glutamate C24H34N8O12  (cytosol)
   Genes: lp_1375

232. Homocysteine Methyltransferase, EC 2.1.1.10
   L-Homocysteine + S-Methyl-L-methionine => 2 L-Methionine + H+  (cytosol)
   Genes: lp_1298

233. O-succinylhomoserine lyase (H2S), EC 2.5.1.-, 2.5.1.48
   Hydrogen sulfide + O-Succinyl-L-homoserine <=> H+ + L-Homocysteine + Succinate  (cytosol)
   Genes: (lp_2536) or (lp_0255)

234. Cystathionine beta synthase, EC 4.2.1.22
   L-Homocysteine + L-Serine => H2O + L-Cystathionine  (cytosol)
   Genes: lp_0256

235. Homocysteine S-methyltransferase, EC 2.1.1, 2.1.1.10
   S-Adenosyl-L-methionine + L-Homocysteine => S-Adenosyl-L-homocysteine + H+ + L-Methionine  (cytosol)
   Genes: (lp_2202) or (lp_1298) or (lp_1374)

236. Succinate dehydrogenase, EC 1.3.5.1
   FAD + Succinate <=> FADH2 + Fumarate  (cytosol)
   Genes: (lp_2733) or (lp_0952) or (lp_0055) or (lp_2732) or (lp_3491) or (lp_1425) or (lp_1424)

237. Cysteine synthase, EC 2.5.1.47, 2.5.1.65
   Hydrogen sulfide + O-Acetyl-L-serine => H+ + L-Cysteine + Acetate  (cytosol)
   Genes: (lp_2536) or (lp_0256)

238. O-succinylhomoserine lyase (L-cysteine), EC 2.5.1.48
   L-Cysteine + O-Succinyl-L-homoserine => L-Cystathionine + H+ + Succinate  (cytosol)
   Genes: (lp_2634) or (lp_2536) or (lp_0255)

239. Phosphopantothenate-cysteine ligase, EC 6.3.2.5
   L-Cysteine + CTP C9H12N3O14P3 + D-4'-Phosphopantothenate => H+ + Phosphate + N-((R)-4-Phosphopantothenoyl)-L-cysteine + CDP C9H12N3O11P2  (cytosol)
   Genes: lp_1614

240. Phosphopantothenoylcysteine decarboxylase, EC 4.1.1.36
   H+ + N-((R)-4-Phosphopantothenoyl)-L-cysteine => CO2 + Pantetheine 4'-phosphate  (cytosol)
   Genes: lp_1614

241. Pantetheine-phosphate adenylyltransferase, EC 2.7.7.3
   ATP C10H12N5O13P3 + H+ + Pantetheine 4'-phosphate => Dephospho-CoA + Diphosphate  (cytosol)
   Genes: lp_2133

242. Dephospho-CoA kinase, EC 2.7.1.24
   Dephospho-CoA + ATP C10H12N5O13P3 => ADP C10H12N5O10P2 + CoA + H+  (cytosol)
   Genes: lp_1510

243. Nucleoside-diphosphate kinase (ATP:CDP), EC 2.7.4.6
   CDP C9H12N3O11P2 + ATP C10H12N5O13P3 <=> ADP C10H12N5O10P2 + CTP C9H12N3O14P3  (cytosol)
   Genes: (lp_1058) or (lp_0242) or (lp_1897)

244. CDP-diacylglycerol synthetase (n-C16:1), EC 2.7.7.41
   1,2-dihexadec-9-enoyl-sn-glycerol 3-phosphate + CTP C9H12N3O14P3 + H+ => CDP-1,2-dihexadec-9-enoylglycerol + Diphosphate  (cytosol)
   Genes: (lp_2279) or (lp_1380) or (lp_2050)

245. Phosphatidylglycerol synthase (n-C16:1), EC 2.7.8.5
   CDP-1,2-dihexadec-9-enoylglycerol + Glycerol 3-phosphate => Phosphatidylglycerophosphate (dihexadec-9-enoyl, n-C16:1) + CMP C9H12N3O8P + H+  (cytosol)
   Genes: lp_2303

246. 2-C-methyl-D-erythritol 4-phosphate cytidylyltransferase, EC 2.7.7.60
   2-C-methyl-D-erythritol 4-phosphate + H+ + CTP C9H12N3O14P3 => Diphosphate + 4-(cytidine 5'-diphospho)-2-C-methyl-D-erythritol  (cytosol)
   Genes: lp_1816

247. 4-(cytidine 5'-diphospho)-2-C-methyl-D-erythritol kinase, EC 2.7.1.148
   4-(cytidine 5'-diphospho)-2-C-methyl-D-erythritol + ATP C10H12N5O13P3 => 2-phospho-4-(cytidine 5'-diphospho)-2-C-methyl-D-erythritol + ADP C10H12N5O10P2 + H+  (cytosol)
   Genes: lp_0460

248. DASYN HP, EC 2.7.7.41
   Phosphatidic acid Hp specific + CTP C9H12N3O14P3 + H+ <=> CDP-Diacylglycerol Hp specific + Diphosphate  (cytosol)
   Genes: lp_2050

249. CDP-diacylglycerol synthetase (n-C14:1), EC 2.7.7.41
   CTP C9H12N3O14P3 + 1,2-ditetradec-7-enoyl-sn-glycerol 3-phosphate + H+ => CDP-1,2-ditetradec-7-enoylglycerol + Diphosphate  (cytosol)
   Genes: lp_2050

250. Phosphopantothenate-cysteine ligase, EC 6.3.2.5
   D-4'-Phosphopantothenate + L-Cysteine + CTP C9H12N3O14P3 => N-((R)-4-Phosphopantothenoyl)-L-cysteine + CMP C9H12N3O8P + H+ + Diphosphate  (cytosol)
   Genes: lp_1614

251. Mevalonate kinase  ctp, EC 2.7.1.36
   CTP C9H12N3O14P3 + R Mevalonate C6H11O4 => CDP C9H12N3O11P2 + H+ + R 5 Phosphomevalonate C6H10O7P  (cytosol)
   Genes: lp_1735

252. Phosphomevalonate kinase, EC 2.7.4.2
   R 5 Phosphomevalonate C6H10O7P + ATP C10H12N5O13P3 => ADP C10H12N5O10P2 + R 5 Diphosphomevalonate C6H10O10P2  (cytosol)
   Genes: lp_1733

253. Diphosphomevalonate decarboxylase, EC 4.1.1.33
   ATP C10H12N5O13P3 + R 5 Diphosphomevalonate C6H10O10P2 => Isopentenyl diphosphate + ADP C10H12N5O10P2 + CO2 + Phosphate  (cytosol)
   Genes: lp_1734

254. Dimethylallyltranstransferase, EC 2.5.1.1
   Isopentenyl diphosphate + Dimethylallyl diphosphate => Geranyl diphosphate + Diphosphate  (cytosol)
   Genes: (lp_1066) or (lp_1134) or (lp_1602)

255. Geranyltranstransferase, EC 2.5.1.10
   Isopentenyl diphosphate + Geranyl diphosphate => Farnesyl diphosphate + Diphosphate  (cytosol)
   Genes: (lp_1066) or (lp_1134) or (lp_1602) or (lp_3263)

256. Farnesyltranstransferase, EC 2.5.1.29
   Farnesyl diphosphate + Isopentenyl diphosphate => Diphosphate + Geranylgeranyl diphosphate C20H33O7P2  (cytosol)
   Genes: lp_1602

257. Geranylgeranyl-diphosphate geranylgeranyl-diphosphate geranylgeranyltransferase, EC 2.5.1.32, 2.5.1.99
   2 Geranylgeranyl diphosphate C20H33O7P2 => Diphosphate + Prephytoene diphosphate  (cytosol)
   Genes: lp_3263

258. Squalene synthase, EC 2.5.1.21
   2 Farnesyl diphosphate + H+ + NADPH => NADP+ + 2 Diphosphate + Squalene C30H50  (cytosol)
   Genes: lp_3262

259. Isopentenyl-diphosphate D-isomerase, EC 5.3.3.2
   Isopentenyl diphosphate <=> Dimethylallyl diphosphate  (cytosol)
   Genes: lp_1732

260. Ribonucleoside triphosphate reductase  CTP, EC 1.17.4.2
   CTP C9H12N3O14P3 + Reduced thioredoxin => DCTP C9H12N3O13P3 + H2O + Oxidized thioredoxin  (cytosol)
   Genes: (lp_2932) or (lp_2673)

261. CDP-diacylglycerol synthetase (n-C18:1), EC 2.7.7.41
   H+ + CTP C9H12N3O14P3 + 1,2-dioctadec-11-enoyl-sn-glycerol 3-phosphate => CDP-1,2-dioctadec-11-enoylglycerol + Diphosphate  (cytosol)
   Genes: (lp_2279) or (lp_1380) or (lp_2050)

262. Phosphatidylglycerol synthase (n-C18:1), EC 2.7.8.5
   CDP-1,2-dioctadec-11-enoylglycerol + Glycerol 3-phosphate => CMP C9H12N3O8P + H+ + Phosphatidylglycerophosphate (dioctadec-11-enoyl, n-C18:1)  (cytosol)
   Genes: lp_2303

263. Cysteine Desulfhydrase, EC 4.4.1.1, 4.4.1.28, 4.4.1.8
   L-Cysteine + H2O => Hydrogen sulfide + Ammonium + Pyruvate  (cytosol)
   Genes: lp_0255

264. L-cysteine, EC 4.2.1.22, 4.4.1.1
   L-Serine + Hydrogen sulfide <=> L-Cysteine + H2O  (cytosol)
   Genes: lp_0256

265. 4'-Phosphopantothenate:L-cysteine ligase, EC 6.3.2, 6.3.2.5
   ATP C10H12N5O13P3 + D-4'-Phosphopantothenate + L-Cysteine => Diphosphate + H+ + N-((R)-4-Phosphopantothenoyl)-L-cysteine + AMP C10H12N5O7P  (cytosol)
   Genes: lp_1614

266. Cysteine transaminase, EC 2.6.1.1, 2.6.1.3
   2-Oxoglutarate + L-Cysteine <=> Mercaptopyruvate + L-Glutamate  (cytosol)
   Genes: (lp_2684) or (lp_1739) or (lp_1280)

267. Histidinol-phosphate transaminase, EC 2.6.1.9
   L-Glutamate + 3-(Imidazol-4-yl)-2-oxopropyl phosphate => 2-Oxoglutarate + L-Histidinol phosphate  (cytosol)
   Genes: lp_2551

268. Glycine transaminase, EC 2.6.1.4, 2.6.1.44
   Glyoxylate + L-Glutamate <=> Glycine + 2-Oxoglutarate  (cytosol)
   Genes: lp_0710

269. Isoleucine transaminase, EC 2.6.1.42
   2-Oxoglutarate + L-Isoleucine <=> L-Glutamate + (S)-3-Methyl-2-oxopentanoate  (cytosol)
   Genes: lp_2390

270. Glutamine synthetase, EC 6.3.1.2
   L-Glutamate + ATP C10H12N5O13P3 + Ammonium => ADP C10H12N5O10P2 + L-Glutamine + H+ + Phosphate  (cytosol)
   Genes: lp_1581

271. GMP synthase, EC 6.3.5.2
   L-Glutamine + H2O + ATP C10H12N5O13P3 + Xanthosine 5'-phosphate => AMP C10H12N5O7P + Diphosphate + L-Glutamate + GMP C10H12N5O8P + 2 H+  (cytosol)
   Genes: lp_0914

272. Dihydrofolate synthase, EC 6.3.2.12, 6.3.2.17
   L-Glutamate + ATP C10H12N5O13P3 + Dihydropteroate => Phosphate + H+ + 7,8-Dihydrofolate + ADP C10H12N5O10P2  (cytosol)
   Genes: (lp_2321) or (lp_3296) or (lp_3294)

273. Glutamate racemase, EC 5.1.1.3
   D-Glutamate <=> L-Glutamate  (cytosol)
   Genes: lp_2268

274. L-alanine transaminase, EC 2.6.1.2
   2-Oxoglutarate + L-Alanine <=> L-Glutamate + Pyruvate  (cytosol)
   Genes: (lp_0339) or (lp_1739) or (lp_1280) or (lp_2057) or (lp_2684) or (lp_0874) or (lp_0710)

275. Glutamate 5-kinase, EC 2.7.2.11
   L-Glutamate + ATP C10H12N5O13P3 => L-Glutamate 5-phosphate + ADP C10H12N5O10P2  (cytosol)
   Genes: lp_0016

276. Glutamate 5 semialdehyde dehydrogenase, EC 1.2.1.41
   NADH + H+ + L-Glutamate 5-phosphate => Phosphate + NAD+ + L-Glutamate 5-semialdehyde  (cytosol)
   Genes: lp_0017

277. PUTA3, EC 1.2.1.88, 1.5.1.12
   H2O + L-Glutamate 5-semialdehyde + NAD+ => 2 H+ + L-Glutamate + NADH  (cytosol)
   Genes: lp_3092

278. Glutamate-5-semialdehyde dehydrogenase, EC 1.2.1.41
   L-Glutamate 5-phosphate + H+ + NADPH => L-Glutamate 5-semialdehyde + NADP+ + Phosphate  (cytosol)
   Genes: lp_0017

279. Pyruvate decarboxylase, EC 4.1.1.1
   H+ + Pyruvate => Acetaldehyde + CO2  (cytosol)
   Genes: lp_3054

280. Alcohol dehydrogenase (ethanol), EC 1.1.1.1, 1.1.1.71
   Ethanol + NAD+ <=> H+ + Acetaldehyde + NADH  (cytosol)
   Genes: (lp_3054) or (lp_3662) or (lp_2873) or (lp_3051)

281. Aldehyde dehydrogenase (acetaldehyde, NAD), EC 1.2.1.3, 1.2.1.5
   Acetaldehyde + NAD+ + H2O => Acetate + NADH + 2 H+  (cytosol)
   Genes: (lp_0047) or (lp_3092) or (lp_0047 and lp_3092)

282. Acetaldehyde dehydrogenase (acetylating), EC 1.2.1.10
   Acetaldehyde + CoA + NAD+ <=> Acetyl-CoA + H+ + NADH  (cytosol)
   Genes: (lp_3051 and lp_0329) or (lp_3662 and lp_3051) or (lp_3662) or (lp_0329)

283. Pyruvate dehydrogenase (dihydrolipoamide) reversible, EC 2.3.1.12, 2.3.1.168
   CoA + S-Acetyldihydrolipoamide <=> Acetyl-CoA + Dihydrolipoamide C8H17NOS2  (cytosol)
   Genes: lp_2152

284. L-2,3,4,5-tetrahydrodipicolinate N2-acetyltransferase, EC 2.3.1.-, 2.3.1.89
   H2O + 2,3,4,5-Tetrahydrodipicolinate + Acetyl-CoA => CoA + N-Acetyl-L-2-amino-6-oxopimelate  (cytosol)
   Genes: lp_2264

285. Spermidine acetyltransferase (N8), EC 2.3.1.57, 2.6.1.29
   Spermidine + Acetyl-CoA => N8-Acetylspermidine + CoA + H+  (cytosol)
   Genes: (lp_1003) or (lp_2909) or (lp_3252)

286. Pyruvate dehydrogenase (dihydrolipoamide dehydrogenase) reversible, EC 1.8.1, 1.8.1.4
   NAD+ + Dihydrolipoamide C8H17NOS2 => H+ + NADH + Lipoamide C8H15NOS2  (cytosol)
   Genes: lp_2151

287. 2 Oxoadipatelipoamde 2 oxidoreductase decarboxylating and acceptor succinylating, EC 1.2.4.2
   H+ + 2 Oxoadipate C6H6O5 + Lipoamide C8H15NOS2 => CO2 + S-Glutaryldihydrolipoamide  (cytosol)
   Genes: lp_2152

288. Pyruvate dehydrogenase (lipoamide), EC 1.2.4.1
   Pyruvate + H+ + Lipoamide C8H15NOS2 => S-Acetyldihydrolipoamide + CO2  (cytosol)
   Genes: (lp_2151) or (lp_2153 and lp_2154)

289. Oxoglutarate dehydrogenase (dihydrolipoamide S-succinyltransferase), EC 2.3.1.61
   CoA + S Succinyldihydrolipoamide C12H20NO4S2 <=> Succinyl-CoA + Dihydrolipoamide C8H17NOS2  (cytosol)
   Genes: lp_2152

290. Succinyl-coA reductase (NADPH), EC 1.2.1.76
   H+ + Succinyl-CoA + NADPH <=> NADP+ + Succinic semialdehyde + CoA  (cytosol)
   Genes: lp_3092

291. Gamma-hydroxybutyrate dehydrogenase (NADH), EC 1.1.1.61
   H+ + Succinic semialdehyde + NADH <=> NAD+ + Gamma-hydroxybutyrate  (cytosol)
   Genes: lp_2548

292. Gamma-hydroxybutyrate dehydrogenase (NADPH), EC 1.1.1.-, 1.1.1.
   NADPH + H+ + Succinic semialdehyde <=> Gamma-hydroxybutyrate + NADP+  (cytosol)
   Genes: lp_2548

293. Succinate-semialdehyde dehydrogenase (NAD), EC 1.2.1.16, 1.2.1.24
   H2O + NAD+ + Succinic semialdehyde => NADH + Succinate + 2 H+  (cytosol)
   Genes: (lp_2548) or (lp_3092)

294. Succinate-semialdehyde dehydrogenase (NADP), EC 1.2.1.16, 1.2.1.79
   H2O + NADP+ + Succinic semialdehyde => NADPH + Succinate + 2 H+  (cytosol)
   Genes: lp_3092

295. Tetrahydrodipicolinate succinylase, EC 2.3.1.117
   Succinyl-CoA + 2,3,4,5-Tetrahydrodipicolinate + H2O => CoA + N-Succinyl-2-L-amino-6-oxoheptanedioate  (cytosol)
   Genes: lp_2264

296. Homoserine O-succinyltransferase, EC 2.3.1.46
   L-Homoserine + Succinyl-CoA => CoA + O-Succinyl-L-homoserine  (cytosol)
   Genes: lp_2537

297. Aldehyde dehydrogenase (acetaldehyde, NADP), EC 1.2.1.-, 1.2.1.4, 1.2.1.5
   Acetaldehyde + H2O + NADP+ => Acetate + 2 H+ + NADPH  (cytosol)
   Genes: (lp_3045) or (lp_2568) or (lp_2089) or (lp_0364) or (lp_1668) or (lp_0047)

298. Pyruvate formate lyase, EC 2.3.1.54
   CoA + Pyruvate => Acetyl-CoA + Formate  (cytosol)
   Genes: lp_3313 and lp_3314

299. Formate-tetrahydrofolate ligase, EC 6.3.4.3
   ATP C10H12N5O13P3 + Formate + 5,6,7,8-Tetrahydrofolate => 10-Formyltetrahydrofolate + ADP C10H12N5O10P2 + Phosphate  (cytosol)
   Genes: (lp_1599) or (lp_1779)

300. 2 aminoethylphosphonate pyruvate transaminase, EC 2.6.1.37
   Pyruvate + 2-Aminoethylphosphonate => Phosphonoacetaldehyde + L-Alanine  (cytosol)
   Genes: lp_0710

301. Phosphonoacetaldehyde hydrolase, EC 3.11.1.1
   H2O + Phosphonoacetaldehyde => Phosphate + Acetaldehyde  (cytosol)
   Genes: lp_0711

302. Alanine racemase, EC 5.1.1.1
   L-Alanine <=> D-Alanine  (cytosol)
   Genes: lp_0523

303. D-alanine-D-alanine ligase (reversible), EC 6.3.2.4
   2 D-Alanine + ATP C10H12N5O13P3 <=> ADP C10H12N5O10P2 + D-Alanyl-D-alanine + H+ + Phosphate  (cytosol)
   Genes: lp_2345

304. UDP N acetylmuramoyl L alanyl D glutamyl L lysyl D alanyl D alanine synthetase alpha glutamate, EC 6.3.2.10
   D-Alanyl-D-alanine + ATP C10H12N5O13P3 + UDP-N-acetylmuramoyl-L-alanyl-D-glutamyl-L-lysine => Phosphate + UDP-N-acetylmuramoyl-L-alanyl-D-glutamyl-L-lysyl-D-alanyl-D-alanine + ADP C10H12N5O10P2  (cytosol)
   Genes: lp_0518

305. Phospho N acetylmuramoyl pentapeptide transferase alpha glutamate, EC 2.7.8.13
   UDP-N-acetylmuramoyl-L-alanyl-D-glutamyl-L-lysyl-D-alanyl-D-alanine + Undecaprenyl phosphate => UMP C9H11N2O9P + Undecaprenyl-diphospho-N-acetylmuramoyl-L-alanyl-D-glutamyl-L-lysyl-D-alanyl-D-alanine  (cytosol)
   Genes: lp_2199

306. UDP N acetylglucosamine N acetylmuramyl pentapeptide pyrophosphoryl undecaprenol N acetylglucosamine transferase, EC 2.4.1.227
   UDP-N-acetyl-D-glucosamine + Undecaprenyl-diphospho-N-acetylmuramoyl-L-alanyl-D-glutamyl-L-lysyl-D-alanyl-D-alanine => H+ + UDP C9H11N2O12P2 + Undecaprenyl-diphospho-N-acetylmuramoyl-(N-acetylglucosamine)-L-alanyl-D-glutamyl-L-lysyl-D-alanyl-D-alanine  (cytosol)
   Genes: lp_2196

307. UDP-N-acetylmuramoyl-L-alanyl-D-glutamyl-meso-2,6-diaminopimeloyl-D-alanyl-D-alanine synthetase, EC 6.3.2.10
   D-Alanyl-D-alanine + UDP-N-acetylmuramoyl-L-alanyl-D-gamma-glutamyl-meso-2,6-diaminopimelate + ATP C10H12N5O13P3 => H+ + Phosphate + ADP C10H12N5O10P2 + UDP-N-acetylmuramoyl-L-alanyl-D-glutamyl-meso-2,6-diaminopimeloyl-D-alanyl-D-alanine  (cytosol)
   Genes: lp_0518

308. Phospho-N-acetylmuramoyl-pentapeptide-transferase (meso-2,6-diaminopimelate), EC 2.7.8.13
   UDP-N-acetylmuramoyl-L-alanyl-D-glutamyl-meso-2,6-diaminopimeloyl-D-alanyl-D-alanine + Undecaprenyl phosphate => UMP C9H11N2O9P + Undecaprenyl-diphospho-N-acetylmuramoyl-L-alanyl-D-glutamyl-meso-2,6-diaminopimeloyl-D-alanyl-D-alanine  (cytosol)
   Genes: lp_2199

309. UDP-N-acetylglucosamine-N-acetylmuramyl-(pentapeptide)pyrophosphoryl-undecaprenol N-acetylglucosamine transferase, EC 2.4.1.227
   UDP-N-acetyl-D-glucosamine + Undecaprenyl-diphospho-N-acetylmuramoyl-L-alanyl-D-glutamyl-meso-2,6-diaminopimeloyl-D-alanyl-D-alanine => Undecaprenyl-diphospho-N-acetylmuramoyl-(N-acetylglucosamine)-L-ala-D-glu-meso-2,6-diaminopimeloyl-D-ala-D-ala + H+ + UDP C9H11N2O12P2  (cytosol)
   Genes: lp_2196

310. UDP-N-acetylmuramoyl-L-alanine synthetase, EC 6.3.2.8
   L-Alanine + ATP C10H12N5O13P3 + UDP-N-acetylmuramate => Phosphate + ADP C10H12N5O10P2 + H+ + UDP-N-acetylmuramoyl-L-alanine  (cytosol)
   Genes: lp_1462

311. UDP-N-acetylmuramoyl-L-alanyl-D-glutamate synthetase, EC 6.3.2.9
   UDP-N-acetylmuramoyl-L-alanine + ATP C10H12N5O13P3 + D-Glutamate => ADP C10H12N5O10P2 + Phosphate + UDP-N-acetylmuramoyl-L-alanyl-D-glutamate + H+  (cytosol)
   Genes: lp_2197

312. Alanine glyoxylate aminotransferase  irreversible, EC 2.6.1.44
   L-Alanine + Glyoxylate <=> Glycine + Pyruvate  (cytosol)
   Genes: lp_0710

313. Phosphoribosylglycinamide synthase, EC 6.3.4.13
   Glycine + 5-Phospho-beta-D-ribosylamine + ATP C10H12N5O13P3 <=> N1-(5-Phospho-D-ribosyl)glycinamide + H+ + Phosphate + ADP C10H12N5O10P2  (cytosol)
   Genes: lp_2719

314. Glycine hydroxymethyltransferase, reversible, EC 2.1.2.1
   5,6,7,8-Tetrahydrofolate + L-Serine <=> H2O + Glycine + 5,10-Methylenetetrahydrofolate  (cytosol)
   Genes: lp_2375

315. Serine-glyoxilate aminotransferase, EC 2.6.1.45
   Glyoxylate + L-Serine <=> Glycine + Hydroxypyruvate  (cytosol)
   Genes: lp_0710

316. Hydroxypyruvate reductase (NADPH), EC 1.1.1, 1.1.1.79, 1.1.1.81
   H+ + Hydroxypyruvate + NADPH => (R)-Glycerate + NADP+  (cytosol)
   Genes: (lp_0785) or (lp_2548)

317. Glycerate kinase, EC 2.7.1.31
   (R)-Glycerate + ATP C10H12N5O13P3 => 3-Phospho-D-glycerate + H+ + ADP C10H12N5O10P2  (cytosol)
   Genes: lp_3266

318. Phosphoglycerate mutase, EC 5.4.2.1, 5.4.2.11, 5.4.2.12
   D-Glycerate 2-phosphate <=> 3-Phospho-D-glycerate  (cytosol)
   Genes: (lp_3170) or (lp_0900) or (lp_1785) or (lp_0901) or (lp_2868) or (lp_2785) or (lp_2170) or (lp_0971) or (lp_0597) or (lp_0205) or (lp_1838) or (lp_3495) or (lp_3234) or (lp_3502) or (lp_1685)

319. Phosphoglycerate dehydrogenase, EC 1.1.1.95
   3-Phospho-D-glycerate + NAD+ => 3-Phosphohydroxypyruvate + H+ + NADH  (cytosol)
   Genes: (lp_2790) or (lp_0203) or (lp_0785)

320. Glycerate kinase, EC 2.7.1.165, 2.7.1.31
   ATP C10H12N5O13P3 + (R)-Glycerate => D-Glycerate 2-phosphate + ADP C10H12N5O10P2 + H+  (cytosol)
   Genes: lp_3266

321. Enolase, EC 4.2.1.11
   D-Glycerate 2-phosphate <=> H2O + Phosphoenolpyruvate  (cytosol)
   Genes: lp_0792

322. Pyruvate kinase, EC 2.7.1.40
   ADP C10H12N5O10P2 + Phosphoenolpyruvate + H+ => Pyruvate + ATP C10H12N5O13P3  (cytosol)
   Genes: (lp_1897) or (lp_1675)

Subsystem: map01100